Valine, leucine and isoleucine degradation in an organism or community that the file does not name
Subsystem of GCF_009876385.1 (pascalaldo/bigg_models_data), a genome-scale metabolic model of an organism or community that the file does not name. It holds 3 reactions and 3 genes.
The model file names no subsystems; reactions are grouped by the subsystem or pathway that their identifiers have in BiGG, VMH, KEGG or MetaCyc, so a group may be only a fragment of its pathway.

reaction | equation | compartment | EC | gene rule | PMID
2 Methylprop 2 enoyl CoA  2 Methylbut 2 enoyl CoA | Trans-2-Methylbut-2-enoyl-CoA + H2O => (S)-3-Hydroxy-2-methylbutyryl-CoA | cytosol | 4.2.1.17 | CLOINNGCF_009876385_00170 | -
3 hydroxyacyl CoA dehydrogenase  2 Methylacetoacetyl CoA | (S)-3-Hydroxy-2-methylbutyryl-CoA + NAD+ <=> 2-Methyl-3-acetoacetyl-CoA + H+ + NADH | cytosol | 1.1.1.178, 1.1.1.35 | CLOINNGCF_009876385_09125 | -
2-Methylacetyl-CoA thiolase | 2-Methyl-3-acetoacetyl-CoA + CoA => Acetyl-CoA + Propanoyl-CoA | cytosol | 2.3.1.16, 2.3.1.9 | CLOINNGCF_009876385_00195 | -

Genes: CLOINNGCF_009876385_00170, CLOINNGCF_009876385_09125, CLOINNGCF_009876385_00195